One subsystem of 1091045.3 (emmamglass/PATHGENN), a genome-scale metabolic model of Cutibacterium acnes subsp. defendens ATCC 11828: 32 reactions and 12 genes.
The model file names no subsystems; reactions are grouped by the subsystem or pathway that their identifiers have in BiGG, VMH, KEGG or MetaCyc, so a group may be only a fragment of its pathway.
Gene identifiers with a prefix, such as aab:A4R43_12615, appear to be sequence matches in KEGG and can belong to other species.

- Myristoyl-ACP + NAD ⇌ (2E)-Tetradecenoyl-[acp] + NADH + 2 H+ in the cytosol. C-acyltransferase(decarboxylating, oxoacyl- and enoyl-reducing) (EC 1.3.1.9, 2.3.1.86), encoded by aab:A4R43_12615.
- NADP + Myristoyl-ACP ⇌ NADPH + 2 H+ + (2E)-Tetradecenoyl-[acp] in the cytosol. C-acyltransferase(decarboxylating, oxoacyl- and enoyl-reducing and (EC 1.3.1.10, 2.3.1.85), encoded by aab:A4R43_12615.
- Palmitate + ATP + CoA → Palmitoyl-CoA + PPi + AMP + H+ in the cytosol. Acyl-Coenzyme A Ligase (EC 6.2.1.3), encoded by pad:TIIST44_03980 or pad:TIIST44_00970 or pac:PPA1724.
- ATP + Acetyl-CoA + H2CO3 → ADP + Phosphate + H+ + Malonyl-CoA in the cytosol. ACCOACr (EC 6.4.1.2), encoded by pac:PPA1719.
- H+ + Malonyl-CoA + ACP ⇌ CoA + Malonyl-acyl-carrierprotein- in the cytosol. FabD (EC 2.3.1.39, 2.3.1.85, 2.3.1.86), encoded by pad:TIIST44_09720.
- Malonyl-acyl-carrierprotein- + Butyryl-ACP ⇌ 3-Oxohexanoyl-[acp] + ACP + CO2 in the cytosol. 3-oxo-hexanoyl-[acyl-carrier protein] synthase (EC 2.3.1.179, 2.3.1.180, 2.3.1.41), encoded by pad:TIIST44_09735.
- D-3-Hydroxyhexanoyl-[acp] + NADP ⇌ NADPH + 3-Oxohexanoyl-[acp] in the cytosol. 3-Hydroxyhexanoyl-[Acyl-Carrier Protein] Reductase (EC 1.1.1.100, 2.3.1.85, 2.3.1.86), encoded by pacd:EGX94_10230 or caw:Q783_09600 or scc:Spico_1573 or pbv:AR543_00465 or pad:TIIST44_01885.
- Myristoyl-ACP + Malonyl-acyl-carrierprotein- ⇌ 3-oxohexadecanoyl-acp + CO2 + ACP in the cytosol. 3-oxoacyl-[acyl-carrier-protein] synthase (EC 2.3.1.179, 2.3.1.180, 2.3.1.41), encoded by pad:TIIST44_09735.
- R-3-hydroxypalmitoyl-acyl-carrierprotein- + NADP + 2 H+ ⇌ NADPH + 3-oxohexadecanoyl-acp in the cytosol. (3R)-3-Hydroxypalmitoyl-[acyl-carrier-protein]:NADP+ oxidoreductase (EC 1.1.1.100, 2.3.1.85, 2.3.1.86), encoded by pacd:EGX94_10230 or caw:Q783_09600 or scc:Spico_1573 or pbv:AR543_00465 or pad:TIIST44_01885.
- Octanoyl-ACP + Malonyl-acyl-carrierprotein- ⇌ 3-oxodecanoyl-acp + CO2 + ACP in the cytosol. 3-oxo-decanoyl-[acyl-carrier protein] synthase (EC 2.3.1.179, 2.3.1.180, 2.3.1.41), encoded by pad:TIIST44_09735.
- (R)-3-Hydroxydecanoyl-[acyl-carrier protein] + NADP ⇌ NADPH + H+ + 3-oxodecanoyl-acp in the cytosol. (3R)-3-Hydroxydecanoyl-[acyl-carrier-protein]:NADP+ oxidoreductase (EC 1.1.1.100, 2.3.1.85, 2.3.1.86), encoded by pacd:EGX94_10230 or caw:Q783_09600 or scc:Spico_1573 or pbv:AR543_00465 or pad:TIIST44_01885.
- Dodecanoyl-ACP + Malonyl-acyl-carrierprotein- ⇌ 3-oxotetradecanoyl-acp + CO2 + ACP in the cytosol. Beta-Ketoacyl-Acp Synthetase (EC 2.3.1.179, 2.3.1.180, 2.3.1.41), encoded by pad:TIIST44_09735.
- HMA + NADP ⇌ NADPH + 3-oxotetradecanoyl-acp in the cytosol. 3-Oxo-Meristoyl-[Acyl-Carrier Protein] Reductase (EC 1.1.1.100, 2.3.1.85, 2.3.1.86), encoded by pacd:EGX94_10230 or caw:Q783_09600 or scc:Spico_1573 or pbv:AR543_00465 or pad:TIIST44_01885.
- H+ + Hexanoyl-ACP + Malonyl-acyl-carrierprotein- ⇌ 3-oxooctanoyl-acp + CO2 + ACP in the cytosol. 3-oxo-octanoyl-[acyl-carrier protein] synthase (EC 2.3.1.179, 2.3.1.180, 2.3.1.41), encoded by pad:TIIST44_09735.
- (R)-3-Hydroxyoctanoyl-[acyl-carrier protein] + NADP ⇌ NADPH + H+ + 3-oxooctanoyl-acp in the cytosol. (3R)-3-Hydroxyoctanoyl-[acyl-carrier-protein]:NADP+ oxidoreductase (EC 1.1.1.100, 2.3.1.85, 2.3.1.86), encoded by pacd:EGX94_10230 or caw:Q783_09600 or scc:Spico_1573 or pbv:AR543_00465 or pad:TIIST44_01885.
- Acetyl-ACP + Malonyl-acyl-carrierprotein- ⇌ Acetoacetyl-ACP + CO2 + ACP in the cytosol. Acetoacetyl-[Acyl-Carrier Protein] Synthase (EC 2.3.1.179, 2.3.1.180, 2.3.1.41), encoded by pad:TIIST44_09735.
- (R)-3-Hydroxybutanoyl-[acyl-carrier protein] + NADP ⇌ NADPH + Acetoacetyl-ACP in the cytosol. (3R)-3-Hydroxybutanoyl-[acyl-carrier protein]:NADP+ oxidoreductase (EC 1.1.1.100, 2.3.1.85, 2.3.1.86), encoded by pacd:EGX94_10230 or caw:Q783_09600 or scc:Spico_1573 or pbv:AR543_00465 or pad:TIIST44_01885.
- Decanoyl-ACP + Malonyl-acyl-carrierprotein- ⇌ 3-oxododecanoyl-acp + CO2 + ACP in the cytosol. 3-oxo-dodecanoyl-[acyl-carrier protein] synthase (EC 2.3.1.179, 2.3.1.180, 2.3.1.41), encoded by pad:TIIST44_09735.
- D-3-Hydroxydodecanoyl-[acp] + NADP ⇌ NADPH + 3-oxododecanoyl-acp in the cytosol. 3-Oxo-Dodecanoyl-[Acyl-Carrier Protein] Reductase (EC 1.1.1.100, 2.3.1.85, 2.3.1.86), encoded by pacd:EGX94_10230 or caw:Q783_09600 or scc:Spico_1573 or pbv:AR543_00465 or pad:TIIST44_01885.
- H+ + hexadecanoyl-acp + Malonyl-acyl-carrierprotein- ⇌ 3-Oxostearoyl-[acp] + CO2 + ACP in the cytosol. 3-Oxoacyl-[Acyl-Carrier-Protein] Synthase Homolog (EC 2.3.1.-, 2.3.1.179, 2.3.1.41), encoded by pad:TIIST44_09735.
- (2E)-Hexadecenoyl-[acp] + NADPH + H+ ⇌ hexadecanoyl-acp + NADP in the cytosol. Hexadecanoyl-[Acyl-Carrier Protein:Malonyl-Coa (EC 1.3.1.10, 2.3.1.85), encoded by aab:A4R43_12615.
- NAD + hexadecanoyl-acp ⇌ NADH + H+ + (2E)-Hexadecenoyl-[acp] in the cytosol. 2enoyl-acp reductase (c16:0) (EC 1.3.1.9, 2.3.1.86), encoded by aab:A4R43_12615.
- (2E)-Octenoyl-[acp] + NADPH + H+ ⇌ Octanoyl-ACP + NADP in the cytosol. Enoyl-[Acyl-Carrier-Protein] Reductase (Nadph) (N-C8:0) (EC 1.3.1.10, 1.3.1.39, 2.3.1.85), encoded by aab:A4R43_12615.
- NAD + Octanoyl-ACP ⇌ NADH + H+ + (2E)-Octenoyl-[acp] in the cytosol. Trans Oct-2-Enoyl-[Acp] Reductase (EC 1.3.1.9, 2.3.1.86), encoded by aab:A4R43_12615.
- Butyryl-ACP + NAD ⇌ But-2-enoyl-[acyl-carrier protein] + NADH + 2 H+ in the cytosol. 2enoyl-acp reductase (c4:0) (EC 1.3.1.9, 2.3.1.86), encoded by aab:A4R43_12615.
- NADPH + 2 H+ + But-2-enoyl-[acyl-carrier protein] ⇌ NADP + Butyryl-ACP in the cytosol. Enoyl-[Acyl-Carrier-Protein] Reductase (Nadph) (N-C4:0) (EC 1.3.1.10), encoded by aab:A4R43_12615.
- Dodecanoyl-ACP + NAD ⇌ (2E)-Dodecenoyl-[acp] + NADH + 2 H+ in the cytosol. Trans Dodec-2-Enoyl-[Acp] Reductase (EC 1.3.1.9, 2.3.1.86), encoded by aab:A4R43_12615.
- NADPH + 2 H+ + (2E)-Dodecenoyl-[acp] ⇌ NADP + Dodecanoyl-ACP in the cytosol. Enoyl-[Acyl-Carrier-Protein] Reductase (Nadph) (N-C12:0) (EC 1.3.1.10, 1.3.1.39, 2.3.1.85), encoded by aab:A4R43_12615.
- Decanoyl-ACP + NAD ⇌ (2E)-Decenoyl-[acp] + NADH + 2 H+ in the cytosol. 2enoyl-acp reductase (c10:0) (EC 1.3.1.9, 2.3.1.86), encoded by aab:A4R43_12615.
- NADPH + 2 H+ + (2E)-Decenoyl-[acp] ⇌ NADP + Decanoyl-ACP in the cytosol. Enoyl-[Acyl-Carrier-Protein] Reductase (Nadph) (N-C10:0) (EC 1.3.1.10, 2.3.1.85), encoded by aab:A4R43_12615.
- (2E)-Hexenoyl-[acp] + NADPH + H+ ⇌ Hexanoyl-ACP + NADP in the cytosol. Enoyl-[Acyl-Carrier-Protein] Reductase (Nadph) (N-C6:0) (EC 1.3.1.10, 1.3.1.39, 2.3.1.85), encoded by aab:A4R43_12615.
- NAD + Hexanoyl-ACP ⇌ NADH + H+ + (2E)-Hexenoyl-[acp] in the cytosol. Trans Hex-2-Enoyl-[Acp]-Reductase (EC 1.3.1.9, 2.3.1.86), encoded by aab:A4R43_12615.

Genes: aab:A4R43_12615, pad:TIIST44_09735, pad:TIIST44_03980, pad:TIIST44_00970, pac:PPA1724, pac:PPA1719, pacd:EGX94_10230, caw:Q783_09600, scc:Spico_1573, pbv:AR543_00465, pad:TIIST44_01885, pad:TIIST44_09720

Subsystem: Fatty acid biosynthesis